Model Exported from COBRA Toolbox (davinsaviro/21soilGEMs): Pantothenate and CoA biosynthesis
Organism: an organism or community that the file does not name
22 reactions and 24 genes.

1. pyruvate:pyruvate acetaldehydetransferase (decarboxylating);
   CO2 + (S)-2-Acetolactate <-> 2 Pyruvate  (cytoplasm)
   Genes: Cau_ji_chr_1469 or Cau_ji_chr_1468
   Note: Included by getKEGGModelForOrganism (using HMMs)

2. L-aspartate 1-carboxy-lyase (beta-alanine-forming)
   L-Aspartate <-> CO2 + beta-Alanine  (cytoplasm)
   Genes: Cau_ji_chr_1323
   Note: Included by getKEGGModelForOrganism (using HMMs)

3. 3-aminopropanal:NAD+ oxidoreductase
   H2O + NAD+ + 3-Aminopropanal <-> NADH + H+ + beta-Alanine  (cytoplasm)
   Genes: Cau_ji_chr_0486 or Cau_ji_chr_0845 or Cau_ji_chr_0846 or Cau_ji_pla_0425
   Note: Included by getKEGGModelForOrganism (using HMMs)

4. 3-ureidopropanoate amidohydrolase
   H2O + 3-Ureidopropionate <-> CO2 + Ammonia + beta-Alanine  (cytoplasm)
   Genes: Cau_ji_chr_4261 or Cau_ji_chr_1035
   Note: Included by getKEGGModelForOrganism (using HMMs)

5. (R)-Pantoate:beta-alanine ligase (AMP-forming)
   ATP + beta-Alanine + (R)-Pantoate <-> Diphosphate + AMP + Pantothenate  (cytoplasm)
   Genes: Cau_ji_chr_1727
   Note: Included by getKEGGModelForOrganism (using HMMs)

6. ATP:pantothenate 4'-phosphotransferase
   ATP + Pantothenate <-> ADP + D-4'-Phosphopantothenate  (cytoplasm)
   Genes: Cau_ji_chr_2461
   Note: Included by getKEGGModelForOrganism (using HMMs)

7. (R)-4'-phosphopantothenate:L-cysteine ligase
   CTP + L-Cysteine + D-4'-Phosphopantothenate <-> Diphosphate + CMP + (R)-4'-Phosphopantothenoyl-L-cysteine  (cytoplasm)
   Genes: Cau_ji_chr_4628
   Note: Included by getKEGGModelForOrganism (using HMMs)

8. N-[(R)-4'-Phosphopantothenoyl]-L-cysteine carboxy-lyase
   (R)-4'-Phosphopantothenoyl-L-cysteine <-> CO2 + Pantetheine 4'-phosphate  (cytoplasm)
   Genes: Cau_ji_chr_4628
   Note: Included by getKEGGModelForOrganism (using HMMs)

9. ATP:pantetheine-4'-phosphate adenylyltransferase
   ATP + Pantetheine 4'-phosphate <-> Diphosphate + Dephospho-CoA  (cytoplasm)
   Genes: Cau_ji_chr_2065
   Note: Included by getKEGGModelForOrganism (using HMMs)

10. ATP:dephospho-CoA 3'-phosphotransferase
   ATP + Dephospho-CoA <-> ADP + CoA  (cytoplasm)
   Genes: Cau_ji_chr_4573
   Note: Included by getKEGGModelForOrganism (using HMMs)

11. Dephospho-CoA nucleotidohydrolase
   H2O + Dephospho-CoA <-> AMP + Pantetheine 4'-phosphate  (cytoplasm)
   Genes: Cau_ji_chr_2251
   Note: Included by getKEGGModelForOrganism (using HMMs)

12. 5,6-dihydrouracil:NAD+ oxidoreductase
   NAD+ + 5,6-Dihydrouracil <-> NADH + H+ + Uracil  (cytoplasm)
   Genes: Cau_ji_chr_4508
   Note: Included by getKEGGModelForOrganism (using HMMs)

13. L-Valine:2-oxoglutarate aminotransferase
   2-Oxoglutarate + L-Valine <-> L-Glutamate + 3-Methyl-2-oxobutanoic acid  (cytoplasm)
   Genes: Cau_ji_chr_0477
   Note: Included by getKEGGModelForOrganism (using HMMs)

14. 5,10-Methylenetetrahydrofolate:3-methyl-2-oxobutanoate hydroxymethyltransferase
   H2O + 3-Methyl-2-oxobutanoic acid + 5,10-Methylenetetrahydrofolate <-> Tetrahydrofolate + 2-Dehydropantoate  (cytoplasm)
   Genes: Cau_ji_chr_2134
   Note: Included by getKEGGModelForOrganism (using HMMs)

15. (R)-pantoate:NADP+ 2-oxidoreductase
   NADP+ + (R)-Pantoate <-> NADPH + H+ + 2-Dehydropantoate  (cytoplasm)
   Genes: Cau_ji_chr_0297
   Note: Included by getKEGGModelForOrganism (using HMMs)

16. (R)-2,3-Dihydroxy-3-methylbutanoate hydro-lyase
   (R)-2,3-Dihydroxy-3-methylbutanoate <-> H2O + 3-Methyl-2-oxobutanoic acid  (cytoplasm)
   Genes: Cau_ji_chr_1747
   Note: Included by getKEGGModelForOrganism (using HMMs)

17. CoA:apo-[acyl-carrier-protein] pantetheinephosphotransferase
   CoA + Apo-[acyl-carrier-protein] -> Adenosine 3',5'-bisphosphate + Acyl-carrier protein  (cytoplasm)
   Genes: Cau_ji_chr_2817
   Note: Included by getKEGGModelForOrganism (using HMMs)

18. 5,6-Dihydrouracil amidohydrolase
   H2O + 5,6-Dihydrouracil <-> 3-Ureidopropionate  (cytoplasm)
   Genes: Cau_ji_chr_0468
   Note: Included by getKEGGModelForOrganism (using HMMs)

19. ATP:pantothenate 4'-phosphotransferase
   ATP + Pantetheine -> ADP + Pantetheine 4'-phosphate  (cytoplasm)
   Genes: Cau_ji_chr_2461
   Note: Included by getKEGGModelForOrganism (using HMMs)

20. ATP:pantothenate 4'-phosphotransferase
   ATP + N-((R)-Pantothenoyl)-L-cysteine -> ADP + (R)-4'-Phosphopantothenoyl-L-cysteine  (cytoplasm)
   Genes: Cau_ji_chr_2461
   Note: Included by getKEGGModelForOrganism (using HMMs)

21. (R)-2,3-dihydroxy-3-methylbutanoate:NADP+ oxidoreductase (isomerizing)
   NADPH + H+ + (S)-2-Acetolactate -> NADP+ + (R)-2,3-Dihydroxy-3-methylbutanoate  (cytoplasm)
   Genes: Cau_ji_chr_1443
   Note: Included by getKEGGModelForOrganism (using HMMs)

22. spermidine:oxygen oxidoreductase (spermidine-forming)
   H2O + Oxygen + Spermine <-> Hydrogen peroxide + Spermidine + 3-Aminopropanal  (cytoplasm)
   Genes: Cau_ji_chr_4149
   Note: Included by getKEGGModelForOrganism (using HMMs)